Selenoamino acid metabolism in an organism or community that the file does not name
Subsystem of SRR9220670.asm1 (Gibbons-Lab/2021_microbiome_course_data), a genome-scale metabolic model of an organism or community that the file does not name. It holds 4 reactions and 3 genes.
The model file names no subsystems; reactions are grouped by the subsystem or pathway that their identifiers have in BiGG, VMH, KEGG or MetaCyc, so a group may be only a fragment of its pathway.

1. Selenate adenylyltransferase (SELADT), EC 2.7.7.4
   ATP + H+ + Selenate => Adenylylselenate + Diphosphate  (cytosol)

2. Adenylyl-selenate kinase (ADSELK), EC 2.7.1.25
   Adenylylselenate + ATP => 3'-Phosphoadenylylselenate + ADP + H+  (cytosol)

3. O3-Acetyl-L-serine acetate-lyase (adding hydrogen sulfide), cytosol (ACSERL), EC 2.5.1.47
   O-Acetyl-L-serine + Selenide => Acetate + Selenocysteine  (cytosol)
   Genes: k141_2_48

4. Selenocysteine lyase (nadph) (SELCYSLY3)
   NADPH + Selenocysteine => L-Alanine + NADP+ + Selenide  (cytosol)
   Genes: k141_11_17 or k141_27_36

Genes: k141_2_48, k141_11_17, k141_27_36